Arginine and proline metabolism in Enterococcus faecalis T21
Subsystem of AGORA2 Enterococcus faecalis T21, a genome-scale metabolic model of Enterococcus faecalis T21, version 2.01. It holds 15 reactions and 21 genes.

reaction | equation | compartment | EC | gene rule | PMID
5DOAN: 5-deoxyadenosine nuclosidase | 5-Deoxyadenosine + H2O → 5-deoxyribose + Adenine | cytosol | - | - | -
ADMDC: Adenosylmethionine Decarboxylase | S-Adenosyl-L-methionine + H+ → S-Adenosylmethioninamine + CO2 | cytosol | 4.1.1.50 | - | -
AGMD: Agmantine deiminase | agmatinium(2+) + H2O → N-Carbamoylputrescine + Ammonium | cytosol | 3.5.3.12 | UMW_RS06860 | -
ARGDA: Arginine deiminase | L-arginine + H2O → L-citrulline + Ammonium | cytosol | 3.5.3.6 | UMW_RS04155 | -
CBMKr: Carbamate kinase | ATP + CO2 + Ammonium ⇌ ADP + Carbamoyl phosphate + 2 H+ | cytosol | 2.7.2.2 | UMW_RS14430 or UMW_RS06865 or UMW_RS04165 or UMW_RS05080 | -
EHGLAT: L-Erythro-4-Hydroxyglutamate:2-Oxoglutarate Aminotransferase | 2-Oxoglutarate + erythro-4-hydroxy-L-glutamate(1-) → 4-hydroxy-2-oxoglutarate(2-) + L-glutamate | cytosol | 2.6.1.1 | UMW_RS04210 or UMW_RS13540 or UMW_RS07540 | -
DDPGA: 2-dehydro-3-deoxy-phosphogluconate aldolase | 4-hydroxy-2-oxoglutarate(2-) ⇌ glyoxylate + Pyruvate | cytosol | 4.1.2.14 | (UMW_RS06025 or UMW_RS17005 or UMW_RS05270) and (UMW_RS05270 or UMW_RS06025 or UMW_RS17005) | -
GLU5K: glutamate 5-kinase | ATP + L-glutamate → ADP + L-Glutamate 5-phosphate | cytosol | 2.7.2.11 | 1158669.3.89.peg | -
G5SDr: Glutamate-5-semialdehyde dehydrogenase, reversible | L-Glutamate 5-phosphate + H+ + NADPH ⇌ L-Glutamate 5-semialdehyde + NADP+ + phosphate | cytosol | 1.2.1.41 | 1158669.3.88.peg | -
ORNTAC: ornithine transacetylase | N(2)-acetyl-L-ornithine + L-glutamate ⇌ N-acetyl-L-glutamate(2-) + Ornithine | cytosol | 2.3.1.35 | 1158669.3.2188_17.peg or 1158669.3.2733_17.peg | -
ORNCD: ornithine cyclodeaminase | Ornithine → Ammonium + L-proline | cytosol | 4.3.1.12 | 1158669.3.158.peg or 1158669.3.569.peg | -
P5CRyr: L-ProlineNADP+ 5-oxidoreductase | NADP+ + L-proline ⇌ 1-Pyrroline-5-carboxylate + 2 H+ + NADPH | cytosol | 1.5.1.2 | UMW_RS13880 or UMW_RS07870 | -
PRO1x: L-ProlineNAD+ 5-Oxidoreductase | NAD+ + L-proline → 1-Pyrroline-5-carboxylate + 2 H+ + NADH | cytosol | 1.5.1.2, 1.5.99.8 | UMW_RS13880 or UMW_RS07870 | -
ORNTA: ornithine transaminase | 2-Oxoglutarate + Ornithine → L-Glutamate 5-semialdehyde + L-glutamate | cytosol | 2.6.1.13 | - | -
MTAN: methylthioadenosine nucleosidase | 5-Methylthioadenosine + H2O → 5-Methylthio-D-ribose + Adenine | cytosol | 3.2.2.16 | UMW_RS14975 and UMW_RS14975 | -